One subsystem of AGORA 1.03 Streptococcus gordonii str. Challis substr. CH1, a genome-scale metabolic model of Streptococcus gordonii str. Challis substr. CH1: 3 reactions and 2 genes.

1. 6, 7-Dihydropteridine Reductase, EC 1.5.1.34
   6,7-dihydrobiopterin + H+ + NADH → NAD+ + 5,6,7,8-tetrahydrobiopterin  (cytosol)
   Genes: g.1638.peg.1956

2. GTP Cyclohydrolase I, EC 3.5.4.16
   GTP + H2O → 7,8-dihydroneopterin 3-triphosphate(4-) + Formate + H+  (cytosol)
   Genes: 467705.8.peg.1824

3. NADPH:6, 7-Dihydropteridine Oxidoreductase Ec:1.5.1.34
   6,7-dihydrobiopterin + H+ + NADPH → NADP+ + 5,6,7,8-tetrahydrobiopterin  (cytosol)
   Genes: g.1638.peg.1956

Subsystem: Tetrahydrobiopterin metabolism